One subsystem of Lactobacillus zymae DSM 19395 (Tjmoutinho/Lactobacillus), a genome-scale metabolic model of Levilactobacillus zymae DSM 19395: 4 reactions and 3 genes.
The model file names no subsystems; reactions are grouped by the subsystem or pathway that their identifiers have in BiGG, VMH, KEGG or MetaCyc, so a group may be only a fragment of its pathway.

1. (R,R)-Butane-2,3-diol:NAD+ oxidoreductase, EC 1.1.1.4
   NAD + BDOH <-> NADH + H+ + ACTN  (cytosol)
   Genes: 1423817_._3_._peg_._1171

2. (R)-Acetoin racemase, EC 5.1.2.4
   ACTN <-> (S)-Acetoin  (cytosol)
   Genes: 1423817_._3_._peg_._305

3. Acetoin:NAD+ oxidoreductase, EC 1.1.1.-, 1.1.1.304, 1.1.1.5
   NAD + ACTN <-> NADH + H+ + DTYL  (cytosol)
   Genes: 1423817_._3_._peg_._1171

4. Acetoacetate:CoA ligase (AMP-forming), EC 6.2.1.16
   ATP + CoA + Acetoacetate -> PPi + AMP + H+ + Acetoacetyl-CoA  (cytosol)
   Genes: 1423817_._3_._peg_._806

Subsystem: Butanoate metabolism